One subsystem of Path2Models BMID000000142382, a genome-scale metabolic model of Chlamydia trachomatis K/SotonK1: 4 reactions and 5 genes.
The model assigns no subsystems; reactions are grouped by the KEGG pathway of their KEGG reaction, so a group may be only a fragment of its pathway. Arrows are two-way because the pipeline did not curate directions.

1. octanoyl-[acp]:sulfur sulfurtransferase, EC 2.8.1.8
   2 5'-deoxyadenosine + 2 L-methionine zwitterion + Lipoyl-[acp] ⇌ 2 S-adenosyl-L-methionine + 2 a sulfur acceptor + octanoyl-[acyl-carrier protein]  (intracellular)
   Genes: SOTONK1_00591

2. protein N6-(octanoyl)lysine:sulfur sulfurtransferase, EC 2.8.1.8
   2 5'-deoxyadenosine + 2 L-methionine zwitterion + a [lipoyl-carrier protein] N6-lipoyl-L-lysine ⇌ 2 S-adenosyl-L-methionine + Protein N6-(octanoyl)lysine + 2 a sulfur acceptor  (intracellular)
   Genes: SOTONK1_00591

3. R07771, EC 2.7.7.63
   AMP + a [lipoyl-carrier protein] N6-lipoyl-L-lysine ⇌ lipoyl-AMP(1-) + apoprotein  (intracellular)
   Genes: SOTONK1_00294 or SOTONK1_00529

4. ATP:lipoate adenylyltransferase, EC 2.7.7.63
   H(+) + lipoate + ATP ⇌ diphosphate(3-) + lipoyl-AMP(1-)  (intracellular)
   Genes: SOTONK1_00294 or SOTONK1_00529 or MetaCyc_GJU4_299_MONOMER or MetaCyc_GJU4_530_MONOMER

Genes: SOTONK1_00591, SOTONK1_00294, SOTONK1_00529, MetaCyc_GJU4_299_MONOMER, MetaCyc_GJU4_530_MONOMER

Subsystem: Lipoic acid metabolism